Pentose phosphate pathway in an organism or community that the file does not name
Subsystem of cv_C_griseus (natJimenez/eukaryo_methods), a genome-scale metabolic model of an organism or community that the file does not name. It holds 10 reactions and 11 genes.
The model file names no subsystems; reactions are grouped by the subsystem or pathway that their identifiers have in BiGG, VMH, KEGG or MetaCyc, so a group may be only a fragment of its pathway.

1. Deoxyribokinase, EC 2.7.1.15
   ATP + Deoxyribose => 2-Deoxy-D-ribose 5-phosphate + ADP + H+  (cytosol)
   Genes: EGV98336_1

2. Deoxyribose-phosphate aldolase, EC 4.1.2.4
   2-Deoxy-D-ribose 5-phosphate => Acetaldehyde + Glyceraldehyde 3-phosphate  (cytosol)
   Genes: EGW07521_1

3. Transaldolase, EC 2.2.1.2
   Glyceraldehyde 3-phosphate + Sedoheptulose 7-phosphate <=> D-Erythrose 4-phosphate + D-Fructose 6-phosphate  (cytosol)
   Genes: EGW05543_1

4. Transketolase, EC 2.2.1.1
   D-Erythrose 4-phosphate + D-Xylulose 5-phosphate <=> D-Fructose 6-phosphate + Glyceraldehyde 3-phosphate  (cytosol)
   Genes: EGV92076_1 or EGV93795_1 or EGW00706_1

5. Phosphopentomutase 2 (deoxyribose), EC 5.4.2.7
   2-Deoxy-D-ribose 1-phosphate <=> 2-Deoxy-D-ribose 5-phosphate  (cytosol)

6. Glycerate kinase, EC 2.7.1.165, 2.7.1.31
   ATP + (R)-Glycerate => D-Glycerate 2-phosphate + ADP + H+  (cytosol)
   Genes: EGW05667_1

7. Gluconokinase, EC 2.7.1.12
   ATP + D-Gluconate => 6-Phospho-D-gluconate + ADP + H+  (cytosol)
   Genes: EGW07095_1

8. Phosphogluconate dehydrogenase, EC 1.1.1.351, 1.1.1.44
   6-Phospho-D-gluconate + NADP+ => CO2 + NADPH + D-Ribulose 5-phosphate  (cytosol)
   Genes: EGW08401_1

9. Ribulose 5-phosphate 3-epimerase, EC 5.1.3.1
   D-Ribulose 5-phosphate <=> D-Xylulose 5-phosphate  (cytosol)
   Genes: EGV91944_1

10. 6-phosphogluconolactonase, EC 3.1.1.31
   6-phospho-D-glucono-1,5-lactone + H2O => 6-Phospho-D-gluconate + H+  (cytosol)
   Genes: EGV97475_1